# Phosphatidylcholine Biosynthesis PC(18:1(11Z)/14:0) (SMP0166436)

Organism: Rattus norvegicus
Category: Metabolite Pathway / Metabolic

## Reactions among these elements
1. Ethanolamine + Adenosine triphosphate => O-Phosphoethanolamine + Adenosine diphosphate + Hydrogen Ion; enzyme: Choline/ethanolamine kinase (Chka)
2. Cytidine triphosphate + O-Phosphoethanolamine => Pyrophosphate + CDP-ethanolamine; enzyme: Ethanolamine-phosphate cytidylyltransferase (Pcyt2)
3. CDP-ethanolamine + DG(18:1(11Z)/14:0/0:0) => Cytidine monophosphate + PE(18:1(11Z)/14:0); enzyme: Choline/ethanolaminephosphotransferase
4. S-Adenosylmethionine + PE(18:1(11Z)/14:0) => S-Adenosylhomocysteine + PE-NMe(18:1(11Z)/14:0); enzyme: Phosphatidylethanolamine N-methyltransferase
5. PE-NMe(18:1(11Z)/14:0) + S-Adenosylmethionine => PE-NMe2(18:1(11Z)/14:0) + S-Adenosylhomocysteine; enzyme: Phosphatidylethanolamine N-methyltransferase
6. S-Adenosylmethionine + PE-NMe2(18:1(11Z)/14:0) => S-Adenosylhomocysteine + PC(18:1(11Z)/14:0); enzyme: Phosphatidylethanolamine N-methyltransferase
7. Choline + Adenosine triphosphate => Phosphorylcholine + Adenosine diphosphate; enzyme: Choline/ethanolamine kinase (Chka)
8. Phosphorylcholine + Cytidine triphosphate + Hydrogen Ion => CDP-Choline + Pyrophosphate; enzyme: Choline-phosphate cytidylyltransferase (Pcyt1a)
9. CDP-Choline + DG(18:1(11Z)/14:0/0:0) => Cytidine monophosphate + Hydrogen Ion + PC(18:1(11Z)/14:0); enzyme: Choline/ethanolaminephosphotransferase
10. Phosphorylcholine => CDP-Choline; enzyme: Choline-phosphate cytidylyltransferase A (Pcyt2)
11. PS(18:1(11Z)/14:0) + Hydrogen Ion => Carbon dioxide + PE(18:1(11Z)/14:0); enzyme: phosphatidylserine decarboxylase, Phosphatidylserine decarboxylase

## Proteins
Ethanolamine-phosphate cytidylyltransferase (Pcyt2, Q6AZ30); Ethanolamine-phosphate cytidylyltransferase (Pcyt2, O88637); Phosphatidylethanolamine N-methyltransferase (Pemt, Q08388); Phosphatidylethanolamine N-methyltransferase (Pemt, Q5BK89); Choline-phosphate cytidylyltransferase; Choline/ethanolamine kinase; Choline/EthanolaminePhosphoTransferase

## Genes in the diagram
Pcyt1b, Etnk2, Selenoi, Pisd

## Metabolites
Adenosine diphosphate; Adenosine triphosphate; Carbon dioxide; CDP-Choline; CDP-ethanolamine; Choline; Cytidine monophosphate; Cytidine triphosphate; DG(18:1(11Z)/14:0/0:0); Ethanolamine; Hydrogen Ion; O-Phosphoethanolamine; PC(18:1(11Z)/14:0); PE(18:1(11Z)/14:0); PE-NMe(18:1(11Z)/14:0); PE-NMe2(18:1(11Z)/14:0); Phosphorylcholine; PS(18:1(11Z)/14:0); Pyrophosphate; S-Adenosylhomocysteine; S-Adenosylmethionine

## Summary
Phosphatidylcholines (PC) are a class of phospholipids that incorporate a phosphocholine headgroup into a diacylglycerol backbone. They are the most abundant phospholipid in eukaryotic cell membranes and has both structural and signalling roles. In eukaryotes, there exist two phosphatidylcholine biosynthesis pathways: the Kennedy pathway and the methylation pathway. The Kennedy pathway begins with the direct phosphorylation of free choline into phosphocholine followed by conversion into CDP-choline and subsequently phosphatidylcholine. It is the major synthesis route in animals. The methylation pathway involves the 3 successive methylations of phosphatidylethanolamine to form phosphatidylcholine. The first reaction of the Kennedy pathway involves the cytosol-localized enzyme choline/ethanolamine kinase catalyzing the conversion of choline into phosphocholine. Second, choline-phosphate cytidylyltransferase, localized to the endoplasmic reticulum membrane, catalyzes the conversion of phosphocholine to CDP-choline. Last, choline/ethanolaminephosphotransferase catalyzes phosphatidylcholine biosynthesis from CDP-choline. It requires either magnesium or manganese ions as cofactors. A parallel Kennedy pathway forms phosphatidylethanolamine from ethanolamine - the only difference being a different enzyme, ethanolamine-phosphate cytidylyltransferase, catalyzing the second step. Phosphatidylethanolamine is also synthesized from phosphatidylserine in the mitochondrial membrane by phosphatidylserine decarboxylase. Phosphatidylethanolamine funnels into the methylation pathway in which phosphatidylethanolamine N-methyltransferase (PEMT) then catalyzes three sequential N-methylation steps to convert phosphatidylethanolamine to phosphatidylcholine. PEMT uses S-adenosyl-L-methionine as a methyl donor.

## References
PMID 10493918, PMID 15489334, PMID 22673903, PMID 15057822, PMID 15632090